Path2Models BMID000000140781: Selenocompound metabolism
Organism: Desulfobacterium autotrophicum (strain ATCC 43914 / DSM 3382 / HRM2)
10 reactions and 19 genes.
The model assigns no subsystems; reactions are grouped by the KEGG pathway of their KEGG reaction, so a group may be only a fragment of its pathway. Arrows are two-way because the pipeline did not curate directions.

- 2 H(+) + 3 H2O + 3 NADP(+) + hydrogen selenide <-> 5 H(+) + selenous acid + 3 NADPH in the intracellular. Hydrogen selenide:NADP+ oxidoreductase (EC 1.8.1.2, 1.8.1.9), encoded by HRM2_12320. KEGG R03596.
- H(+) + selenous acid + 4 glutathione <-> glutathione disulfide(2-) + 3 H2O + selenodiglutathione(2-) in the intracellular. R09367, no gene assigned. KEGG R09367.
- H2O + ATP + hydrogen selenide <-> H(+) + selenophosphate + AMP + phosphate in the intracellular. ATP:selenide, water phosphotransferase (EC 2.7.9.3), encoded by HRM2_17850 or HRM2_34830 or MetaCyc_GHLR_1784_MONOMER or MetaCyc_GHLR_3481_MONOMER. KEGG R03595.
- H(+) + phosphate + L-selenocysteinyl-tRNA(Sec) <-> selenophosphate + L-seryl-tRNA(Sec) in the intracellular. selenophosphate:L-seryl-tRNASec selenium transferase (EC 2.9.1.1), encoded by HRM2_35900 or MetaCyc_GHLR_3588_MONOMER. KEGG R08219.
- NH4(+) + 2-oxobutanoate + methylselenol <-> L-selenomethionine + H2O in the intracellular. Selenomethionine methanethiol-lyase (deaminating) (EC 4.4.1.1, 4.4.1.11), encoded by HRM2_06160. KEGG R04770.
- diphosphate(3-) + AMP + Sem-tRNA(Met) <-> L-selenomethionine + ATP + tRNA(Met) in the intracellular. Selenomethionine:tRNAMet ligase (AMP-forming) (EC 6.1.1.10), encoded by HRM2_26810. KEGG R04773.
- 5 H(+) + L-selenomethionine + tetrahydropteroyltri-L-glutamate(4-) <-> 5 H(+) + selenohomocysteine + 5-methyltetrahydropteroyltri-L-glutamate(4-) in the intracellular. 5-methyltetrahydropteroyltri-L-glutamate:L-selenohomocysteine Se-methyltransferase (EC 2.1.1.13, 2.1.1.14), encoded by HRM2_00520 or HRM2_07460 or HRM2_34760 or HRM2_43970 or MetaCyc_GHLR_3474_MONOMER. KEGG R09365.
- 2 H(+) + NH4(+) + pyruvate + selenohomocysteine <-> 2 H(+) + L-selenocystathionine + H2O in the intracellular. Selenocystathionine L-homocysteine-lyase (deaminating) (EC 4.4.1.8), encoded by HRM2_29120. KEGG R04941.
- 2 H(+) + selenic acid + ATP <-> 2 H(+) + diphosphate(3-) + adenosine 5'-phosphoselenate in the intracellular. ATP:selenate adenylyltransferase (EC 2.7.7.4), encoded by HRM2_25160 or HRM2_31180 or MetaCyc_GHLR_3116_MONOMER or MetaCyc_GHLR_3295_MONOMER. KEGG R04929.
- 2 H2O + 2 NADP(+) + methylselenol <-> 2 H(+) + Methylselenic acid + 2 NADPH in the intracellular. methaneselenol:NADP+ oxidoreductase (EC 1.8.1.9), encoded by HRM2_12320. KEGG R09372.

Genes: HRM2_12320, HRM2_17850, HRM2_34830, MetaCyc_GHLR_1784_MONOMER, MetaCyc_GHLR_3481_MONOMER, HRM2_06160, HRM2_26810, HRM2_25160, HRM2_31180, MetaCyc_GHLR_3116_MONOMER, MetaCyc_GHLR_3295_MONOMER, HRM2_35900, MetaCyc_GHLR_3588_MONOMER, HRM2_29120, HRM2_00520, HRM2_07460, HRM2_34760, HRM2_43970, MetaCyc_GHLR_3474_MONOMER